Glycerophospholipid metabolism in an organism or community that the file does not name
Subsystem of SRR9274744.asm1 (Gibbons-Lab/2021_microbiome_course_data), a genome-scale metabolic model of an organism or community that the file does not name. It holds 102 reactions and 13 genes.
The model file names no subsystems; reactions are grouped by the subsystem or pathway that their identifiers have in BiGG, VMH, KEGG or MetaCyc, so a group may be only a fragment of its pathway.

- 2-Acyl-sn-glycero-3-phosphoethanolamine (n-C14:0) + ATP + Tetradecanoate (n-C14:0) → AMP + Phosphatidylethanolamine (ditetradecanoyl, n-C14:0) + Diphosphate in the cytosol. 2-acyl-glycerophospho-ethanolamine acyltransferase (n-C14:0), encoded by k141_111_38 or k141_146_3 or k141_78_30.
- 2-Acyl-sn-glycero-3-phosphoethanolamine (n-C16:0) + ATP + Hexadecanoate (n-C16:0) → AMP + Phosphatidylethanolamine (dihexadecanoyl, n-C16:0) + Diphosphate in the cytosol. 2-acyl-glycerophospho-ethanolamine acyltransferase (n-C16:0) (EC 2.3.1.40), encoded by k141_111_38 or k141_146_3 or k141_78_30.
- 2-Acyl-sn-glycero-3-phosphoethanolamine (n-C18:0) + ATP + Octadecanoate (n-C18:0) → AMP + Phosphatidylethanolamine (dioctadecanoyl, n-C18:0) + Diphosphate in the cytosol. 2-acyl-glycerophospho-ethanolamine acyltransferase (n-C18:0) (EC 2.3.1.40), encoded by k141_111_38 or k141_146_3 or k141_78_30.
- 2-Acyl-sn-glycero-3-phosphoethanolamine (n-C18:1) + ATP + Octadecenoate (n-C18:1) → AMP + Phosphatidylethanolamine (dioctadec-11-enoyl, n-C18:1) + Diphosphate in the cytosol. 2-acyl-glycerophospho-ethanolamine acyltransferase (n-C18:1), encoded by k141_111_38 or k141_146_3 or k141_78_30.
- 2-Acyl-sn-glycero-3-phosphoglycerol (n-C14:0) + ATP + Tetradecanoate (n-C14:0) → AMP + Phosphatidylglycerol (ditetradecanoyl, n-C14:0) + Diphosphate in the cytosol. 2-acyl-glycerophospho-glycerol acyltransferase (n-C14:0), encoded by k141_111_38 or k141_146_3 or k141_78_30.
- 2-Acyl-sn-glycero-3-phosphoglycerol (n-C16:0) + ATP + Hexadecanoate (n-C16:0) → AMP + Phosphatidylglycerol (dihexadecanoyl, n-C16:0) + Diphosphate in the cytosol. 2-acyl-glycerophospho-glycerol acyltransferase (n-C16:0), encoded by k141_111_38 or k141_146_3 or k141_78_30.
- 2 Phosphatidylglycerol (dihexadecanoyl, n-C16:0) ⇌ Cardiolipin (tetrahexadecanoyl, n-C16:0) + Glycerol in the cytosol. Cardiolipin synthase (n-C16:0), encoded by k141_80_25.
- 2-Acyl-sn-glycero-3-phosphoglycerol (n-C18:0) + ATP + Octadecanoate (n-C18:0) → AMP + Phosphatidylglycerol (dioctadecanoyl, n-C18:0) + Diphosphate in the cytosol. 2-acyl-glycerophospho-glycerol acyltransferase (n-C18:0), encoded by k141_111_38 or k141_146_3 or k141_78_30.
- 2-Acyl-sn-glycero-3-phosphoglycerol (n-C18:1) + ATP + Octadecenoate (n-C18:1) → AMP + Phosphatidylglycerol (dioctadec-11-enoyl, n-C18:1) + Diphosphate in the cytosol. 2-acyl-glycerophospho-glycerol acyltransferase (n-C18:1), encoded by k141_111_38 or k141_146_3 or k141_78_30.
- Dodecanoyl-ACP (n-C12:0ACP) + H+ + Phosphate → Acyl carrier protein + Dodecanoly-phosphate (n-C12:0) in the cytosol. Acyl-(acyl carrier protein):phosphate acyltransferase (C12:0), encoded by k141_146_24.
- Dodecanoly-phosphate (n-C12:0) + H2O → Dodecanoate (n-C12:0) + 2 H+ + Phosphate in the cytosol. Acylphosphatase (C12:0), no gene assigned.
- 2-Acyl-sn-glycero-3-phosphoethanolamine (n-C12:0) + ATP + Dodecanoate (n-C12:0) → AMP + Phosphatidylethanolamine (didodecanoyl, n-C12:0) + Diphosphate in the cytosol. 2-acyl-glycerophospho-ethanolamine acyltransferase (n-C12:0), encoded by k141_111_38 or k141_146_3 or k141_78_30.
- 2-Acyl-sn-glycero-3-phosphoglycerol (n-C12:0) + ATP + Dodecanoate (n-C12:0) → AMP + Phosphatidylglycerol (didodecanoyl, n-C12:0) + Diphosphate in the cytosol. 2-acyl-glycerophospho-glycerol acyltransferase (n-C12:0), encoded by k141_111_38 or k141_146_3 or k141_78_30.
- H+ + Phosphate + Cis-tetradec-7-enoyl-[acyl-carrier protein] (n-C14:1) → Acyl carrier protein + Tetradecanoyl-phosphate (n-C14:1) in the cytosol. Acyl-(acyl carrier protein):phosphate acyltransferase (C14:1), encoded by k141_146_24.
- H2O + Tetradecanoyl-phosphate (n-C14:1) → 2 H+ + Phosphate + Tetradecenoate (n-C14:1) in the cytosol. Acylphosphatase (C14:1), no gene assigned.
- 2-Acyl-sn-glycero-3-phosphoethanolamine (n-C14:1) + ATP + Tetradecenoate (n-C14:1) → AMP + Phosphatidylethanolamine (ditetradec-7-enoyl, n-C14:1) + Diphosphate in the cytosol. 2-acyl-glycerophospho-ethanolamine acyltransferase (n-C14:1), encoded by k141_111_38 or k141_146_3 or k141_78_30.
- 2-Acyl-sn-glycero-3-phosphoglycerol (n-C14:1) + ATP + Tetradecenoate (n-C14:1) → AMP + Phosphatidylglycerol (ditetradec-7-enoyl, n-C14:1) + Diphosphate in the cytosol. 2-acyl-glycerophospho-glycerol acyltransferase (n-C14:1), encoded by k141_111_38 or k141_146_3 or k141_78_30.
- H+ + Cis-hexadec-9-enoyl-[acyl-carrier protein] (n-C16:1) + Phosphate → Acyl carrier protein + Hexadecanoyl-phosphate (n-C16:1) in the cytosol. Acyl-(acyl carrier protein):phosphate acyltransferase (C16:1), encoded by k141_146_24.
- H2O + Hexadecanoyl-phosphate (n-C16:1) → 2 H+ + Hexadecenoate (n-C16:1) + Phosphate in the cytosol. Acylphosphatase (C16:1), no gene assigned.
- 2-Acyl-sn-glycero-3-phosphoethanolamine (n-C16:1) + ATP + Hexadecenoate (n-C16:1) → AMP + Phosphatidylethanolamine (dihexadec-9enoyl, n-C16:1) + Diphosphate in the cytosol. 2-acyl-glycerophospho-ethanolamine acyltransferase (n-C16:1), encoded by k141_111_38 or k141_146_3 or k141_78_30.
- 2-Acyl-sn-glycero-3-phosphoglycerol (n-C16:1) + ATP + Hexadecenoate (n-C16:1) → AMP + Phosphatidylglycerol (dihexadec-9-enoyl, n-C16:1) + Diphosphate in the cytosol. 2-acyl-glycerophospho-glycerol acyltransferase (n-C16:1), encoded by k141_111_38 or k141_146_3 or k141_78_30.
- 1,2-Diacyl-sn-glycerol (didodecanoyl, n-C12:0) + ATP → ADP + H+ + 1,2-didodecanoyl-sn-glycerol 3-phosphate in the cytosol. Diacylglycerol kinase (n-C12:0), encoded by k141_147_132 or k141_79_68.
- CTP + H+ + 1,2-didodecanoyl-sn-glycerol 3-phosphate → CDP-1,2-didodecanoylglycerol + Diphosphate in the cytosol. CDP-diacylglycerol synthetase (n-C12:0) (EC 2.7.7.41), encoded by k141_80_9.
- CDP-1,2-didodecanoylglycerol + Glycerol 3-phosphate → CMP + H+ + Phosphatidylglycerophosphate (didodecanoyl, n-C12:0) in the cytosol. Phosphatidylglycerol synthase (n-C12:0) (EC 2.7.8.5), no gene assigned.
- CDP-1,2-didodecanoylglycerol + L-Serine → CMP + H+ + Phosphatidylserine (didodecanoyl, n-C12:0) in the cytosol. Phosphatidylserine syntase (n-C12:0) (EC 2.7.8.8), encoded by k141_80_44.
- H+ + Phosphatidylserine (didodecanoyl, n-C12:0) → CO2 + Phosphatidylethanolamine (didodecanoyl, n-C12:0) in the cytosol. Phosphatidylserine decarboxylase (n-C12:0) (EC 4.1.1.65), encoded by k141_80_43.
- 1,2-Diacyl-sn-glycerol (ditetradecanoyl, n-C14:0) + ATP → ADP + H+ + 1,2-ditetradecanoyl-sn-glycerol 3-phosphate in the cytosol. Diacylglycerol kinase (n-C14:0), encoded by k141_147_132 or k141_79_68.
- CTP + H+ + 1,2-ditetradecanoyl-sn-glycerol 3-phosphate → CDP-1,2-ditetradecanoylglycerol + Diphosphate in the cytosol. CDP-diacylglycerol synthetase (n-C14:0) (EC 2.7.7.41), encoded by k141_80_9.
- CDP-1,2-ditetradecanoylglycerol + Glycerol 3-phosphate → CMP + H+ + Phosphatidylglycerophosphate (ditetradecanoyl, n-C14:0) in the cytosol. Phosphatidylglycerol synthase (n-C14:0), no gene assigned.
- 1,2-Diacyl-sn-glycerol (ditetradec-7-enoyl, n-C14:1) + ATP → ADP + H+ + 1,2-ditetradec-7-enoyl-sn-glycerol 3-phosphate in the cytosol. Diacylglycerol kinase (n-C14:1), encoded by k141_79_68.
- CTP + H+ + 1,2-ditetradec-7-enoyl-sn-glycerol 3-phosphate → CDP-1,2-ditetradec-7-enoylglycerol + Diphosphate in the cytosol. CDP-diacylglycerol synthetase (n-C14:1) (EC 2.7.7.41), encoded by k141_80_9.
- CDP-1,2-ditetradec-7-enoylglycerol + Glycerol 3-phosphate → CMP + H+ + Phosphatidylglycerophosphate (ditetradec-7-enoyl, n-C14:1) in the cytosol. Phosphatidylglycerol synthase (n-C14:1), no gene assigned.
- 1,2-Diacyl-sn-glycerol (dihexadecanoyl, n-C16:0) + ATP → ADP + H+ + 1,2-dihexadecanoyl-sn-glycerol 3-phosphate in the cytosol. Diacylglycerol kinase (n-C16:0) (EC 2.7.1.107), encoded by k141_147_132 or k141_79_68.
- CTP + H+ + 1,2-dihexadecanoyl-sn-glycerol 3-phosphate → CDP-1,2-dihexadecanoylglycerol + Diphosphate in the cytosol. CDP-diacylglycerol synthetase (n-C16:0) (EC 2.7.7.41), encoded by k141_80_9.
- CDP-1,2-dihexadecanoylglycerol + Glycerol 3-phosphate → CMP + H+ + Phosphatidylglycerophosphate (dihexadecanoyl, n-C16:0) in the cytosol. Phosphatidylglycerol synthase (n-C16:0) (EC 2.7.8.5), no gene assigned.
- 1,2-Diacyl-sn-glycerol (dihexadec-9-enoyl, n-C16:1) + ATP → ADP + H+ + 1,2-dihexadec-9-enoyl-sn-glycerol 3-phosphate in the cytosol. Diacylglycerol kinase (n-C16:1), encoded by k141_147_132 or k141_79_68.
- CTP + H+ + 1,2-dihexadec-9-enoyl-sn-glycerol 3-phosphate → CDP-1,2-dihexadec-9-enoylglycerol + Diphosphate in the cytosol. CDP-diacylglycerol synthetase (n-C16:1) (EC 2.7.7.41), encoded by k141_80_9.
- CDP-1,2-dihexadec-9-enoylglycerol + Glycerol 3-phosphate → CMP + H+ + Phosphatidylglycerophosphate (dihexadec-9-enoyl, n-C16:1) in the cytosol. Phosphatidylglycerol synthase (n-C16:1) (EC 2.7.8.5), no gene assigned.
- CDP-1,2-dihexadec-9-enoylglycerol + L-Serine → CMP + H+ + Phosphatidylserine (dihexadec-9-enoyl, n-C16:1) in the cytosol. Phosphatidylserine syntase (n-C16:1) (EC 2.7.8.8), encoded by k141_80_44.
- H+ + Phosphatidylserine (dihexadec-9-enoyl, n-C16:1) → CO2 + Phosphatidylethanolamine (dihexadec-9enoyl, n-C16:1) in the cytosol. Phosphatidylserine decarboxylase (n-C16:1) (EC 4.1.1.65), encoded by k141_80_43.
- 1,2-Diacyl-sn-glycerol (dioctadecanoyl, n-C18:0) + ATP → ADP + H+ + 1,2-dioctadecanoyl-sn-glycerol 3-phosphate in the cytosol. Diacylglycerol kinase (n-C18:0), encoded by k141_147_132 or k141_79_68.
- CTP + H+ + 1,2-dioctadecanoyl-sn-glycerol 3-phosphate → CDP-1,2-dioctadecanoylglycerol + Diphosphate in the cytosol. CDP-diacylglycerol synthetase (n-C18:0) (EC 2.7.7.41), encoded by k141_80_9.
- CDP-1,2-dioctadecanoylglycerol + Glycerol 3-phosphate → CMP + H+ + Phosphatidylglycerophosphate (dioctadecanoyl, n-C18:0) in the cytosol. Phosphatidylglycerol synthase (n-C18:0) (EC 2.7.8.5), no gene assigned.
- 1,2-Diacyl-sn-glycerol (dioctadec-11-enoyl, n-C18:1) + ATP → ADP + H+ + 1,2-dioctadec-11-enoyl-sn-glycerol 3-phosphate in the cytosol. Diacylglycerol kinase (n-C18:1), encoded by k141_147_132 or k141_79_68.
- CTP + H+ + 1,2-dioctadec-11-enoyl-sn-glycerol 3-phosphate → CDP-1,2-dioctadec-11-enoylglycerol + Diphosphate in the cytosol. CDP-diacylglycerol synthetase (n-C18:1) (EC 2.7.7.41), encoded by k141_80_9.
- CDP-1,2-dioctadec-11-enoylglycerol + Glycerol 3-phosphate → CMP + H+ + Phosphatidylglycerophosphate (dioctadec-11-enoyl, n-C18:1) in the cytosol. Phosphatidylglycerol synthase (n-C18:1) (EC 2.7.8.5), no gene assigned.
- Dihydroxyacetone phosphate + H+ + NADH ⇌ Glycerol 3-phosphate + NAD+ in the cytosol. Glycerol 3 phosphate dehydrogenase  NAD (EC 1.1.1.8, 1.1.1.94), encoded by k141_59_24.
- Dodecanoyl-ACP (n-C12:0ACP) + Glycerol 3-phosphate → 1-dodecanoyl-sn-glycerol 3-phosphate + Acyl carrier protein in the cytosol. Glycerol-3-phosphate acyltransferase (C12:0) (EC 2.3.1.15), encoded by k141_146_24.
- 1-dodecanoyl-sn-glycerol 3-phosphate + Dodecanoyl-ACP (n-C12:0ACP) → Acyl carrier protein + 1,2-didodecanoyl-sn-glycerol 3-phosphate in the cytosol. 1-tetradecanoyl-sn-glycerol 3-phosphate O-acyltransferase (n-C12:0) (EC 2.3.1.51), encoded by k141_86_12.
- Glycerol 3-phosphate + Cis-tetradec-7-enoyl-[acyl-carrier protein] (n-C14:1) → 1-tetradec-7-enoyl-sn-glycerol 3-phosphate + Acyl carrier protein in the cytosol. Glycerol-3-phosphate acyltransferase (C14:1) (EC 2.3.1.15), encoded by k141_146_24.
- 1-tetradec-7-enoyl-sn-glycerol 3-phosphate + Cis-tetradec-7-enoyl-[acyl-carrier protein] (n-C14:1) → Acyl carrier protein + 1,2-ditetradec-7-enoyl-sn-glycerol 3-phosphate in the cytosol. 1-tetradec-7-enoyl-sn-glycerol 3-phosphate O-acyltransferase (n-C14:1) (EC 2.3.1.51), encoded by k141_86_12.
- Glycerol 3-phosphate + Cis-hexadec-9-enoyl-[acyl-carrier protein] (n-C16:1) → 1-hexadec-9-enoyl-sn-glycerol 3-phosphate + Acyl carrier protein in the cytosol. Glycerol-3-phosphate acyltransferase (C16:1) (EC 2.3.1.15), encoded by k141_146_24.
- 1-hexadec-9-enoyl-sn-glycerol 3-phosphate + Cis-hexadec-9-enoyl-[acyl-carrier protein] (n-C16:1) → Acyl carrier protein + 1,2-dihexadec-9-enoyl-sn-glycerol 3-phosphate in the cytosol. 1-hexadec-7-enoyl-sn-glycerol 3-phosphate O-acyltransferase (n-C16:1) (EC 2.3.1.51), encoded by k141_86_12.
- 2-tetradec-7-enoyl-sn-glycerol 3-phosphate + H2O → Glycerol 3-phosphate + 2 H+ + Tetradecenoate (n-C14:1) in the cytosol. Lysophospholipase L2 (2-acylglycerophosphotidate, n-C14:1) (EC 3.1.1.5), no gene assigned.
- 2-Acyl-sn-glycero-3-phosphoethanolamine (n-C16:1) + H2O → Sn-Glycero-3-phosphoethanolamine + H+ + Hexadecenoate (n-C16:1) in the cytosol. Lysophospholipase L2 (2-acylglycerophosphoethanolamine, n-C16:1), no gene assigned.
- Sn-Glycero-3-phosphoethanolamine + H2O → Ethanolamine + Glycerol 3-phosphate + H+ in the cytosol. Glycerophosphodiester phosphodiesterase (Glycerophosphoethanolamine) (EC 3.1.4.2, 3.1.4.46), no gene assigned.
- H2O + Phosphatidylglycerophosphate (didodecanoyl, n-C12:0) → Phosphatidylglycerol (didodecanoyl, n-C12:0) + Phosphate in the periplasm. Phosphatidylglycerol phosphate phosphatase (periplasm, n-C14:0) (EC 3.1.3.27), no gene assigned.
- 2 Phosphatidylglycerol (didodecanoyl, n-C12:0) ⇌ Cardiolipin (tetradodecanoyl, n-C12:0) + Glycerol in the periplasm. Cardiolipin synthase (periplasmic, n-C12:0), encoded by k141_133_1 or k141_80_25.
- Cardiolipin (tetradodecanoyl, n-C12:0) + H2O → H+ + 1,2-didodecanoyl-sn-glycerol 3-phosphate + Phosphatidylglycerol (didodecanoyl, n-C12:0) in the periplasm. Cardiolipin hydrolase (periplasm, n-C12:0), no gene assigned.
- H2O + 1,2-didodecanoyl-sn-glycerol 3-phosphate → 1,2-Diacyl-sn-glycerol (didodecanoyl, n-C12:0) + Phosphate in the periplasm. Phosphatidate phosphatase (periplasmic, n-C12:0), no gene assigned.
- H2O + Phosphatidylglycerol (didodecanoyl, n-C12:0) → 2-Acyl-sn-glycero-3-phosphoglycerol (n-C12:0) + Dodecanoate (n-C12:0) + H+ in the periplasm. Phospholipase A1 (phosphatidylglycerol, n-C12:0) (periplasm), no gene assigned.
- 2 Phosphatidylglycerol (ditetradecanoyl, n-C14:0) ⇌ Cardiolipin (tetratetradecanoyl, n-C14:0) + Glycerol in the periplasm. Cardiolipin synthase (periplasmic, n-C14:0), encoded by k141_133_1 or k141_80_25.
- Cardiolipin (tetratetradecanoyl, n-C14:0) + H2O → H+ + 1,2-ditetradecanoyl-sn-glycerol 3-phosphate + Phosphatidylglycerol (ditetradecanoyl, n-C14:0) in the periplasm. Cardiolipin hydrolase (periplasm, n-C14:0), no gene assigned.
- H2O + 1,2-ditetradecanoyl-sn-glycerol 3-phosphate → 1,2-Diacyl-sn-glycerol (ditetradecanoyl, n-C14:0) + Phosphate in the periplasm. Phosphatidate phosphatase (periplasmic, n-C14:0), no gene assigned.
- H2O + Phosphatidylglycerol (ditetradecanoyl, n-C14:0) → 2-Acyl-sn-glycero-3-phosphoglycerol (n-C14:0) + H+ + Tetradecanoate (n-C14:0) in the periplasm. Phospholipase A1 (phosphatidylglycerol, n-C14:0) (periplasm), no gene assigned.
- 2 Phosphatidylglycerol (ditetradec-7-enoyl, n-C14:1) ⇌ Cardiolipin (tetratetradec-7-enoyl, n-C14:1) + Glycerol in the periplasm. Cardiolipin synthase (periplasmic, n-C14:1), encoded by k141_133_1 or k141_80_25.
- Cardiolipin (tetratetradec-7-enoyl, n-C14:1) + H2O → H+ + 1,2-ditetradec-7-enoyl-sn-glycerol 3-phosphate + Phosphatidylglycerol (ditetradec-7-enoyl, n-C14:1) in the periplasm. Cardiolipin hydrolase (periplasm, n-C14:1), no gene assigned.
- H2O + 1,2-ditetradec-7-enoyl-sn-glycerol 3-phosphate → 1,2-Diacyl-sn-glycerol (ditetradec-7-enoyl, n-C14:1) + Phosphate in the periplasm. Phosphatidate phosphatase (periplasmic, n-C14:1), no gene assigned.
- H2O + 1,2-ditetradec-7-enoyl-sn-glycerol 3-phosphate → 2-tetradec-7-enoyl-sn-glycerol 3-phosphate + Tetradecenoate (n-C14:1) in the periplasm. Phospholipase A1 (phosphatidate, n-C14:1) (periplasm) (EC 3.1.1.32), no gene assigned.
- H2O + Phosphatidylglycerol (ditetradec-7-enoyl, n-C14:1) → 2-Acyl-sn-glycero-3-phosphoglycerol (n-C14:1) + H+ + Tetradecenoate (n-C14:1) in the periplasm. Phospholipase A1 (phosphatidylglycerol, n-C14:1) (periplasm), no gene assigned.
- 2 Phosphatidylglycerol (dihexadecanoyl, n-C16:0) ⇌ Cardiolipin (tetrahexadecanoyl, n-C16:0) + Glycerol in the periplasm. Cardiolipin synthase (periplasmic, n-C16:0), encoded by k141_133_1 or k141_80_25.
- Cardiolipin (tetrahexadecanoyl, n-C16:0) + H2O → H+ + 1,2-dihexadecanoyl-sn-glycerol 3-phosphate + Phosphatidylglycerol (dihexadecanoyl, n-C16:0) in the periplasm. Cardiolipin hydrolase (periplasm, n-C16:0), no gene assigned.
- H2O + 1,2-dihexadecanoyl-sn-glycerol 3-phosphate → 1,2-Diacyl-sn-glycerol (dihexadecanoyl, n-C16:0) + Phosphate in the periplasm. Phosphatidate phosphatase (periplasmic, n-C16:0) (EC 3.1.3.4), no gene assigned.
- H2O + Phosphatidylglycerol (dihexadecanoyl, n-C16:0) → 2-Acyl-sn-glycero-3-phosphoglycerol (n-C16:0) + H+ + Hexadecanoate (n-C16:0) in the periplasm. Phospholipase A1 (phosphatidylglycerol, n-C16:0) (periplasm), no gene assigned.
- 2 Phosphatidylglycerol (dihexadec-9-enoyl, n-C16:1) ⇌ Cardiolipin (tetrahexadec-9-enoyl, n-C16:1) + Glycerol in the periplasm. Cardiolipin synthase (periplasmic, n-C16:1), encoded by k141_133_1 or k141_80_25.
- Cardiolipin (tetrahexadec-9-enoyl, n-C16:1) + H2O → H+ + 1,2-dihexadec-9-enoyl-sn-glycerol 3-phosphate + Phosphatidylglycerol (dihexadec-9-enoyl, n-C16:1) in the periplasm. Cardiolipin hydrolase (periplasm, n-C16:1), no gene assigned.
- H2O + 1,2-dihexadec-9-enoyl-sn-glycerol 3-phosphate → 1,2-Diacyl-sn-glycerol (dihexadec-9-enoyl, n-C16:1) + Phosphate in the periplasm. Phosphatidate phosphatase (periplasmic, n-C16:1), no gene assigned.
- H2O + Phosphatidylglycerol (dihexadec-9-enoyl, n-C16:1) → 2-Acyl-sn-glycero-3-phosphoglycerol (n-C16:1) + H+ + Hexadecenoate (n-C16:1) in the periplasm. Phospholipase A1 (phosphatidylglycerol, n-C16:1) (periplasm), no gene assigned.
- 2 Phosphatidylglycerol (dioctadecanoyl, n-C18:0) ⇌ Cardiolipin (tetraoctadecanoyl, n-C18:0) + Glycerol in the periplasm. Cardiolipin synthase (periplasmic, n-C18:0), encoded by k141_133_1 or k141_80_25.
- Cardiolipin (tetraoctadecanoyl, n-C18:0) + H2O → H+ + 1,2-dioctadecanoyl-sn-glycerol 3-phosphate + Phosphatidylglycerol (dioctadecanoyl, n-C18:0) in the periplasm. Cardiolipin hydrolase (periplasm, n-C18:0), no gene assigned.
- H2O + 1,2-dioctadecanoyl-sn-glycerol 3-phosphate → 1,2-Diacyl-sn-glycerol (dioctadecanoyl, n-C18:0) + Phosphate in the periplasm. Phosphatidate phosphatase (periplasmic, n-C18:0), no gene assigned.
- H2O + Phosphatidylglycerol (dioctadecanoyl, n-C18:0) → 2-Acyl-sn-glycero-3-phosphoglycerol (n-C18:0) + H+ + Octadecanoate (n-C18:0) in the periplasm. Phospholipase A1 (phosphatidylglycerol, n-C18:0) (periplasm), no gene assigned.
- 2 Phosphatidylglycerol (dioctadec-11-enoyl, n-C18:1) ⇌ Cardiolipin (tetraoctadec-11-enoyl, n-C18:1) + Glycerol in the periplasm. Cardiolipin synthase (periplasmic, n-C18:1), encoded by k141_133_1 or k141_80_25.
- Cardiolipin (tetraoctadec-11-enoyl, n-C18:1) + H2O → H+ + 1,2-dioctadec-11-enoyl-sn-glycerol 3-phosphate + Phosphatidylglycerol (dioctadec-11-enoyl, n-C18:1) in the periplasm. Cardiolipin hydrolase (periplasm, n-C18:1), no gene assigned.
- H2O + 1,2-dioctadec-11-enoyl-sn-glycerol 3-phosphate → 1,2-Diacyl-sn-glycerol (dioctadec-11-enoyl, n-C18:1) + Phosphate in the periplasm. Phosphatidate phosphatase (periplasmic, n-C18:1), no gene assigned.
- H2O + Phosphatidylglycerol (dioctadec-11-enoyl, n-C18:1) → 2-Acyl-sn-glycero-3-phosphoglycerol (n-C18:1) + H+ + Octadecenoate (n-C18:1) in the periplasm. Phospholipase A1 (phosphatidylglycerol, n-C18:1) (periplasm), no gene assigned.
- H2O + Phosphatidylglycerophosphate (ditetradecanoyl, n-C14:0) → Phosphatidylglycerol (ditetradecanoyl, n-C14:0) + Phosphate in the periplasm. Phosphatidylglycerol phosphate phosphatase (periplasm, n-C14:0), no gene assigned.
- H2O + Phosphatidylglycerophosphate (ditetradec-7-enoyl, n-C14:1) → Phosphatidylglycerol (ditetradec-7-enoyl, n-C14:1) + Phosphate in the periplasm. Phosphatidylglycerol phosphate phosphatase (periplasm, n-C14:1), no gene assigned.
- H2O + Phosphatidylglycerophosphate (dihexadecanoyl, n-C16:0) → Phosphatidylglycerol (dihexadecanoyl, n-C16:0) + Phosphate in the periplasm. Phosphatidylglycerol phosphate phosphatase (periplasm, n-C16:0) (EC 3.1.3.27), no gene assigned.
- H2O + Phosphatidylglycerophosphate (dihexadec-9-enoyl, n-C16:1) → Phosphatidylglycerol (dihexadec-9-enoyl, n-C16:1) + Phosphate in the periplasm. Phosphatidylglycerol phosphate phosphatase (periplasm, n-C16:1) (EC 3.1.3.27), no gene assigned.
- H2O + Phosphatidylglycerophosphate (dioctadecanoyl, n-C18:0) → Phosphatidylglycerol (dioctadecanoyl, n-C18:0) + Phosphate in the periplasm. Phosphatidylglycerol phosphate phosphatase (periplasm, n-C18:0) (EC 3.1.3.27), no gene assigned.
- H2O + Phosphatidylglycerophosphate (dioctadec-11-enoyl, n-C18:1) → Phosphatidylglycerol (dioctadec-11-enoyl, n-C18:1) + Phosphate in the periplasm. Phosphatidylglycerol phosphate phosphatase (periplasm, n-C18:1) (EC 3.1.3.27), no gene assigned.
- H2O + Phosphatidylethanolamine (didodecanoyl, n-C12:0) → 2-Acyl-sn-glycero-3-phosphoethanolamine (n-C12:0) + Dodecanoate (n-C12:0) + H+ in the periplasm. Phospholipase A1 (phosphatidylethanolamine, n-C12:0) (periplasm), no gene assigned.
- H2O + Phosphatidylethanolamine (ditetradecanoyl, n-C14:0) → 2-Acyl-sn-glycero-3-phosphoethanolamine (n-C14:0) + H+ + Tetradecanoate (n-C14:0) in the periplasm. Phospholipase A1 (phosphatidylethanolamine, n-C14:0) (periplasm), no gene assigned.
- H2O + Phosphatidylethanolamine (ditetradec-7-enoyl, n-C14:1) → 2-Acyl-sn-glycero-3-phosphoethanolamine (n-C14:1) + H+ + Tetradecenoate (n-C14:1) in the periplasm. Phospholipase A1 (phosphatidylethanolamine, n-C14:1) (periplasm), no gene assigned.
- H2O + Phosphatidylethanolamine (dihexadecanoyl, n-C16:0) → 2-Acyl-sn-glycero-3-phosphoethanolamine (n-C16:0) + H+ + Hexadecanoate (n-C16:0) in the periplasm. Phospholipase A1 (phosphatidylethanolamine, n-C16:0) (periplasm) (EC 3.1.1.32), no gene assigned.
- H2O + Phosphatidylethanolamine (dihexadec-9enoyl, n-C16:1) → 2-Acyl-sn-glycero-3-phosphoethanolamine (n-C16:1) + H+ + Hexadecenoate (n-C16:1) in the periplasm. Phospholipase A1 (phosphatidylethanolamine, n-C16:1) (periplasm), no gene assigned.
- H2O + Phosphatidylethanolamine (dioctadecanoyl, n-C18:0) → 2-Acyl-sn-glycero-3-phosphoethanolamine (n-C18:0) + H+ + Octadecanoate (n-C18:0) in the periplasm. Phospholipase A1 (phosphatidylethanolamine, n-C18:0) (periplasm) (EC 3.1.1.32), no gene assigned.
- H2O + Phosphatidylethanolamine (dioctadec-11-enoyl, n-C18:1) → 2-Acyl-sn-glycero-3-phosphoethanolamine (n-C18:1) + H+ + Octadecenoate (n-C18:1) in the periplasm. Phospholipase A1 (phosphatidylethanolamine, n-C18:1) (periplasm), no gene assigned.
- H2O + Phosphatidylethanolamine (didodecanoyl, n-C12:0) → 1-Acyl-sn-glycero-3-phosphoethanolamine (n-C12:0) + Dodecanoate (n-C12:0) + H+ in the periplasm. Phospholipase A2 (phosphatidylethanolamine, n-C12:0) (periplasm), no gene assigned.
- 1-Acyl-sn-glycero-3-phosphoethanolamine (n-C12:0) + H2O → Dodecanoate (n-C12:0) + Sn-Glycero-3-phosphoethanolamine + H+ in the periplasm. Lysophospholipase L1 (2-acylglycerophosphoethanolamine, n-C12:0) (periplasm), no gene assigned.
- Sn-Glycero-3-phosphoethanolamine + H2O → Ethanolamine + Glycerol 3-phosphate + H+ in the periplasm. Glycerophosphodiester phosphodiesterase (Glycerophosphoethanolamine) (EC 3.1.4.2, 3.1.4.46), no gene assigned.